# Pentose and glucuronate interconversions - Neisseria gonorrhoeae FA 1090
KEGG pathway ngo00040
Organism: Neisseria gonorrhoeae FA 1090 (Prokaryotes > Bacteria > Betaproteobacteria > Neisseria)
The steps and any description are KEGG's general ones. This genome's genes are matched to them by orthology.
Class: Metabolism > Carbohydrate metabolism

Reactions:
D-Glucose 1-phosphate => UDP-glucose. UTP + D-Glucose 1-phosphate <=> Diphosphate + UDP-glucose (R00289, EC 2.7.7.9). Catalysed by UTP--glucose-1-phosphate uridylyltransferase: NGO_0220.
D-Ribulose 5-phosphate <=> D-Xylulose 5-phosphate (R01529, EC 5.1.3.1). Catalysed by ribulose-phosphate 3-epimerase: NGO_0758.
